1267000.5 (emmamglass/PATHGENN): Pyruvate metabolism
Organism: Metamycoplasma hominis ATCC 27545
4 reactions and 2 genes.
The model file names no subsystems; reactions are grouped by the subsystem or pathway that their identifiers have in BiGG, VMH, KEGG or MetaCyc, so a group may be only a fragment of its pathway.
Identifiers like bpsi:IX83_06805 are KEGG genes, often of other species, which seem to stand in for this genome's matching genes.

1. Glyoxalase Ii, EC 3.1.2.6
   (R)-S-Lactoylglutathione + H2O ⇌ GSH + D-Lactate + H+  (cytosol)
   Genes: bpsi:IX83_06805

2. Acetyl-CoA:formate C-acetyltransferase, EC 2.3.1.54
   Acetyl-CoA + Formate → CoA + Pyruvate  (cytosol)

3. NTP:pyruvate O2-phosphotransferase, EC 2.7.1.40
   NTP + Pyruvate ⇌ NDP + Phosphoenolpyruvate + H+  (cytosol)
   Genes: mhom:MLBD4_02460

4. 2-Hydroxyethylenedicarboxylate Carboxy-Lyase (Pyruvate-Forming), EC 4.1.1.-
   CO2 + Pyruvate → enol-Oxaloacetate + H+  (cytosol)

Genes: bpsi:IX83_06805, mhom:MLBD4_02460